A KEGG organism pathway
Organism: Sphingomonas sabuli (Prokaryotes > Bacteria > Alphaproteobacteria > Sphingomonas)
Genes are placed on KEGG's reference pathway by orthology. The organism may not use every step.
Only part of this genome's gene assignments is listed here.

Reaction sequence 1:
(1) UMP <=> UDP. ATP + UMP <=> ADP + UDP (R00158, EC 2.7.4.22). Catalysed by uridylate kinase: H8M03_02390.
(2) UDP <=> UTP. ATP + UDP <=> ADP + UTP (R00156, EC 2.7.4.6). Catalysed by nucleoside-diphosphate kinase: ndk (H8M03_04615).
(3) UTP => CTP. ATP + UTP + Ammonia <=> ADP + Orthophosphate + CTP (R00571, EC 6.3.4.2). Catalysed by CTP synthase: H8M03_00980. Alternatively: ATP + UTP + L-Glutamine + H2O <=> ADP + Orthophosphate + CTP + L-Glutamate (R00573, EC 6.3.4.2). Catalysed by CTP synthase: H8M03_00980.
(4) CTP <=> CDP. ATP + CDP <=> ADP + CTP (R00570, EC 2.7.4.6). Catalysed by nucleoside-diphosphate kinase: ndk.

Reaction sequence 2:
(1) Octanoyl-[acp] => [Lipoyl-carrier protein E2]-N6-octanoyl-L-lysine. Octanoyl-[acp] + Lipoyl-carrier protein E2 <=> [Lipoyl-carrier protein E2]-N6-octanoyl-L-lysine + Acyl-carrier protein (R12427, EC 2.3.1.181). Catalysed by lipoyl(octanoyl) transferase: lipB (H8M03_00325).
(2) [Lipoyl-carrier protein E2]-N6-octanoyl-L-lysine => Enzyme N6-(dihydrolipoyl)lysine. [Lipoyl-carrier protein E2]-N6-octanoyl-L-lysine + [Fe-S] cluster scaffold protein carrying a [4Fe-4S]2+ cluster + 2 S-Adenosyl-L-methionine + 2 Reduced [2Fe-2S] ferredoxin + 8 H+ <=> Enzyme N6-(dihydrolipoyl)lysine + [Fe-S] cluster scaffold protein + 2 Hydrogen sulfide + 4 Fe2+ + 2 L-Methionine + 2 5'-Deoxyadenosine + 2 Oxidized [2Fe-2S] ferredoxin (R12423, EC 2.8.1.8). Catalysed by lipoyl synthase: lipA (H8M03_03250).
(3) From the substrate of step 1: Octanoyl-[acp] => [Glycine cleavage system H]-N6-octanoyl-L-lysine. Octanoyl-[acp] + Glycine cleavage system H <=> [Glycine cleavage system H]-N6-octanoyl-L-lysine + Acyl-carrier protein (R12428, EC 2.3.1.181). Catalysed by lipoyl(octanoyl) transferase: lipB.
(4) [Glycine cleavage system H]-N6-octanoyl-L-lysine => Dihydrolipoylprotein. [Glycine cleavage system H]-N6-octanoyl-L-lysine + [Fe-S] cluster scaffold protein carrying a [4Fe-4S]2+ cluster + 2 S-Adenosyl-L-methionine + 2 Reduced [2Fe-2S] ferredoxin + 8 H+ <=> Dihydrolipoylprotein + [Fe-S] cluster scaffold protein + 2 Hydrogen sulfide + 4 Fe2+ + 2 L-Methionine + 2 5'-Deoxyadenosine + 2 Oxidized [2Fe-2S] ferredoxin (R12424, EC 2.8.1.8). Catalysed by lipoyl synthase: lipA.

Reaction sequence 3 (genes listed for only part of it):
(1) GTP => 2,5-Diamino-6-(5-phospho-D-ribosylamino)pyrimidin-4(3H)-one. GTP + 4 H2O <=> Formate + 2,5-Diamino-6-(5-phospho-D-ribosylamino)pyrimidin-4(3H)-one + 2 Orthophosphate (R00425, EC 3.5.4.25). Catalysed by GTP cyclohydrolase II: ribA (H8M03_08570); 3,4-dihydroxy 2-butanone 4-phosphate synthase / GTP cyclohydrolase II: ribB (H8M03_08900).
(2) 2,5-Diamino-6-(5-phospho-D-ribosylamino)pyrimidin-4(3H)-one => 5-Amino-6-(5'-phosphoribosylamino)uracil. 2,5-Diamino-6-(5-phospho-D-ribosylamino)pyrimidin-4(3H)-one + H2O <=> 5-Amino-6-(5'-phosphoribosylamino)uracil + Ammonia (R03459, EC 3.5.4.26). Catalysed by diaminohydroxyphosphoribosylaminopyrimidine deaminase / 5-amino-6-(5-phosphoribosylamino)uracil reductase: ribD (H8M03_08890).
(3) 5-Amino-6-(5'-phosphoribosylamino)uracil => 5-Amino-6-(5'-phospho-D-ribitylamino)uracil. 5-Amino-6-(5'-phospho-D-ribitylamino)uracil + NADP+ <=> 5-Amino-6-(5'-phosphoribosylamino)uracil + NADPH + H+ (R03458, EC 1.1.1.193). Catalysed by diaminohydroxyphosphoribosylaminopyrimidine deaminase / 5-amino-6-(5-phosphoribosylamino)uracil reductase: ribD.
(4) 5-Amino-6-(5'-phospho-D-ribitylamino)uracil => 5-Amino-6-(1-D-ribitylamino)uracil. Reaction R07280.
(5) New starting compound: D-Ribulose 5-phosphate => L-3,4-Dihydroxybutan-2-one 4-phosphate. D-Ribulose 5-phosphate <=> L-3,4-Dihydroxybutan-2-one 4-phosphate + Formate (R07281, EC 4.1.99.12). Catalysed by 3,4-dihydroxy 2-butanone 4-phosphate synthase / GTP cyclohydrolase II: ribB.
(6) 5-Amino-6-(1-D-ribitylamino)uracil + L-3,4-Dihydroxybutan-2-one 4-phosphate => 6,7-Dimethyl-8-(D-ribityl)lumazine. 5-Amino-6-(1-D-ribitylamino)uracil + L-3,4-Dihydroxybutan-2-one 4-phosphate <=> 6,7-Dimethyl-8-(D-ribityl)lumazine + 2 H2O + Orthophosphate (R04457, EC 2.5.1.78). Catalysed by 6,7-dimethyl-8-ribityllumazine synthase: H8M03_08905.
(7) 6,7-Dimethyl-8-(D-ribityl)lumazine => Riboflavin. 2 6,7-Dimethyl-8-(D-ribityl)lumazine <=> Riboflavin + 5-Amino-6-(1-D-ribitylamino)uracil (R00066, EC 2.5.1.9). Catalysed by riboflavin synthase: H8M03_08895.
(8) Riboflavin => FMN. ATP + Riboflavin <=> ADP + FMN (R00549, EC 2.7.1.26). Catalysed by riboflavin kinase / FMN adenylyltransferase: H8M03_10855.
(9) FMN => FAD. ATP + FMN <=> Diphosphate + FAD (R00161, EC 2.7.7.2). Catalysed by riboflavin kinase / FMN adenylyltransferase: H8M03_10855.

Reaction sequence 4 (genes listed for only part of it):
(1) Malonyl-[acyl-carrier protein] => Malonyl-[acp] methyl ester. Reaction R09543.
(2) Malonyl-[acp] methyl ester => 3-Ketoglutaryl-[acp] methyl ester. Malonyl-[acp] methyl ester + Malonyl-[acyl-carrier protein] <=> 3-Ketoglutaryl-[acp] methyl ester + CO2 + Acyl-carrier protein (R10115, EC 2.3.1.179). Catalysed by 3-oxoacyl-[acyl-carrier-protein] synthase II: fabF (H8M03_12315).
(3) 3-Ketoglutaryl-[acp] methyl ester => 3-Hydroxyglutaryl-[acp] methyl ester. 3-Ketoglutaryl-[acp] methyl ester + NADPH + H+ <=> 3-Hydroxyglutaryl-[acp] methyl ester + NADP+ (R10116, EC 1.1.1.100). Catalysed by 3-oxoacyl-[acyl-carrier protein] reductase: fabG (H8M03_04195), H8M03_05920, H8M03_07050.
(4) 3-Hydroxyglutaryl-[acp] methyl ester => Enoylglutaryl-[acp] methyl ester. 3-Hydroxyglutaryl-[acp] methyl ester <=> Enoylglutaryl-[acp] methyl ester + H2O (R10117, EC 4.2.1.59). Catalysed by 3-hydroxyacyl-[acyl-carrier-protein] dehydratase: fabZ (H8M03_02350).
(5) Enoylglutaryl-[acp] methyl ester => Glutaryl-[acp] methyl ester. Enoylglutaryl-[acp] methyl ester + NADPH + H+ <=> Glutaryl-[acp] methyl ester + NADP+ (R10118, EC 1.3.1.10). Catalysed by enoyl-[acyl-carrier protein] reductase I: fabI (H8M03_06605).
(6) Glutaryl-[acp] methyl ester => 3-Ketopimeloyl-[acp] methyl ester. Glutaryl-[acp] methyl ester + Malonyl-[acyl-carrier protein] <=> 3-Ketopimeloyl-[acp] methyl ester + CO2 + Acyl-carrier protein (R10119, EC 2.3.1.179). Catalysed by 3-oxoacyl-[acyl-carrier-protein] synthase II: fabF.
(7) 3-Ketopimeloyl-[acp] methyl ester => 3-Hydroxypimeloyl-[acp] methyl ester. 3-Ketopimeloyl-[acp] methyl ester + NADPH + H+ <=> 3-Hydroxypimeloyl-[acp] methyl ester + NADP+ (R10120, EC 1.1.1.100). Catalysed by 3-oxoacyl-[acyl-carrier protein] reductase: fabG, H8M03_05920, H8M03_07050.
(8) 3-Hydroxypimeloyl-[acp] methyl ester => Enoylpimeloyl-[acp] methyl ester. 3-Hydroxypimeloyl-[acp] methyl ester <=> Enoylpimeloyl-[acp] methyl ester + H2O (R10121, EC 4.2.1.59). Catalysed by 3-hydroxyacyl-[acyl-carrier-protein] dehydratase: fabZ.
(9) Enoylpimeloyl-[acp] methyl ester => Pimeloyl-[acyl-carrier protein] methyl ester. Enoylpimeloyl-[acp] methyl ester + NADPH + H+ <=> Pimeloyl-[acyl-carrier protein] methyl ester + NADP+ (R10122, EC 1.3.1.10). Catalysed by enoyl-[acyl-carrier protein] reductase I: fabI.
(10) Pimeloyl-[acyl-carrier protein] methyl ester => Pimeloyl-[acyl-carrier protein]. Reaction R09725.

Reaction sequence 5:
(1) L-Glutamine => Carbamoyl phosphate. 2 ATP + L-Glutamine + HCO3- + H2O <=> 2 ADP + Orthophosphate + L-Glutamate + Carbamoyl phosphate (R00575, EC 6.3.5.5). Catalysed by carbamoyl-phosphate synthase large subunit: H8M03_03445, carB (H8M03_04415); carbamoyl-phosphate synthase small subunit: carA (H8M03_04425).
(2) Carbamoyl phosphate => N-Carbamoyl-L-aspartate. Carbamoyl phosphate + L-Aspartate <=> Orthophosphate + N-Carbamoyl-L-aspartate (R01397, EC 2.1.3.2). Catalysed by aspartate carbamoyltransferase catalytic subunit: H8M03_02735.
(3) N-Carbamoyl-L-aspartate => (S)-Dihydroorotate. (S)-Dihydroorotate + H2O <=> N-Carbamoyl-L-aspartate (R01993, EC 3.5.2.3). Catalysed by dihydroorotase: H8M03_07570, pyrC (H8M03_09570).
(4) (S)-Dihydroorotate => Orotate. (S)-Dihydroorotate + Quinone <=> Orotate + Hydroquinone (R01868, EC 1.3.5.2). Catalysed by dihydroorotate dehydrogenase: H8M03_06710.
(5) Orotate + 5-Phospho-alpha-D-ribose 1-diphosphate => Orotidine 5'-phosphate. Orotidine 5'-phosphate + Diphosphate <=> Orotate + 5-Phospho-alpha-D-ribose 1-diphosphate (R01870, EC 2.4.2.10). Catalysed by orotate phosphoribosyltransferase: H8M03_07140.
(6) Orotidine 5'-phosphate => UMP. Orotidine 5'-phosphate <=> UMP + CO2 (R00965, EC 4.1.1.23). Catalysed by orotidine-5'-phosphate decarboxylase: pyrF (H8M03_01985).

Reaction sequence 6 (genes listed for only part of it):
(1) L-Aspartate => Iminoaspartate. L-Aspartate + Oxygen <=> Iminoaspartate + Hydrogen peroxide (R00481, EC 1.4.3.16). Catalysed by L-aspartate oxidase: nadB (H8M03_08460).
(2) Iminoaspartate => Quinolinate. Quinolinate + 2 H2O + Orthophosphate <=> Iminoaspartate + Glycerone phosphate (R04292, EC 2.5.1.72). Catalysed by quinolinate synthase: nadA (H8M03_04655).
(3) Quinolinate => Nicotinate D-ribonucleotide. Nicotinate D-ribonucleotide + Diphosphate + CO2 <=> Quinolinate + 5-Phospho-alpha-D-ribose 1-diphosphate (R03348, EC 2.4.2.19). Catalysed by nicotinate-nucleotide pyrophosphorylase (carboxylating): nadC (H8M03_02115).
(4) Nicotinate D-ribonucleotide => Deamino-NAD+. ATP + Nicotinate D-ribonucleotide <=> Diphosphate + Deamino-NAD+ (R03005, EC 2.7.7.18). Catalysed by nicotinate-nucleotide adenylyltransferase: H8M03_10645.
(5) Deamino-NAD+ => NAD+. Reaction R00189 or R00257.

Reaction sequence 7 (genes listed for only part of it):
(1) D-Erythrose 4-phosphate <=> 4-Phospho-D-erythronate. Reaction R01825.
(2) 4-Phospho-D-erythronate <=> 2-Oxo-3-hydroxy-4-phosphobutanoate. Reaction R04210.
(3) 2-Oxo-3-hydroxy-4-phosphobutanoate <=> O-Phospho-4-hydroxy-L-threonine. O-Phospho-4-hydroxy-L-threonine + 2-Oxoglutarate <=> 2-Oxo-3-hydroxy-4-phosphobutanoate + L-Glutamate (R05085, EC 2.6.1.52). Catalysed by phosphoserine aminotransferase: H8M03_08175.
(4) O-Phospho-4-hydroxy-L-threonine => 2-Amino-3-oxo-4-phosphonooxybutyrate. O-Phospho-4-hydroxy-L-threonine + NAD+ <=> 2-Amino-3-oxo-4-phosphonooxybutyrate + NADH + H+ (R05681, EC 1.1.1.262). Catalysed by 4-hydroxythreonine-4-phosphate dehydrogenase: pdxA (H8M03_04495).
(5) 2-Amino-3-oxo-4-phosphonooxybutyrate => 3-Amino-2-oxopropyl phosphate. 2-Amino-3-oxo-4-phosphonooxybutyrate <=> 3-Amino-2-oxopropyl phosphate + CO2 (R07406, EC 1.1.1.262). Catalysed by 4-hydroxythreonine-4-phosphate dehydrogenase: pdxA.
(6) 3-Amino-2-oxopropyl phosphate => Pyridoxine phosphate. Reaction R05838.
(7) Pyridoxine phosphate => Pyridoxal phosphate. Pyridoxine phosphate + Oxygen <=> Hydrogen peroxide + Pyridoxal phosphate (R00278, EC 1.4.3.5). Catalysed by pyridoxamine 5'-phosphate oxidase: pdxH (H8M03_07880).

Reaction sequence 8 (genes listed for only part of it):
(1) Glycine => 5-Aminolevulinate. Succinyl-CoA + Glycine <=> 5-Aminolevulinate + CoA + CO2 (R00830, EC 2.3.1.37). Catalysed by 5-aminolevulinate synthase: hemA (H8M03_00505).
(2) 5-Aminolevulinate => Porphobilinogen. 2 5-Aminolevulinate <=> Porphobilinogen + 2 H2O (R00036, EC 4.2.1.24). Catalysed by porphobilinogen synthase: hemB (H8M03_11680).
(3) Porphobilinogen => Hydroxymethylbilane. 4 Porphobilinogen + H2O <=> Hydroxymethylbilane + 4 Ammonia (R00084, EC 2.5.1.61). Catalysed by hydroxymethylbilane synthase: hemC (H8M03_08520).
(4) Hydroxymethylbilane => Uroporphyrinogen III. Reaction R03165.
(5) Uroporphyrinogen III => Coproporphyrinogen III. Reaction R03197.
(6) Coproporphyrinogen III => Protoporphyrinogen IX. Coproporphyrinogen III + Oxygen <=> Protoporphyrinogen IX + 2 CO2 + 2 H2O (R03220, EC 1.3.3.3). Catalysed by coproporphyrinogen III oxidase: hemF (H8M03_00340).
(7) Protoporphyrinogen IX => Protoporphyrin. Reaction R03222.
(8) Protoporphyrin => Heme. Reaction R00310.

Reaction sequence 9 (genes listed for only part of it):
(1) Glycine + NAD+ => ADP-5-ethyl-4-methylthiazole-2-carboxylate. Reaction R12026.
(2) ADP-5-ethyl-4-methylthiazole-2-carboxylate => 2-(2-Carboxy-4-methylthiazol-5-yl)ethyl phosphate. Reaction R10711.
(3) New starting compound: Aminoimidazole ribotide => 4-Amino-2-methyl-5-(phosphooxymethyl)pyrimidine. Aminoimidazole ribotide + S-Adenosyl-L-methionine <=> 4-Amino-2-methyl-5-(phosphooxymethyl)pyrimidine + 5'-Deoxyadenosine + L-Methionine + Formate + CO (R03472, EC 4.1.99.17). Catalysed by phosphomethylpyrimidine synthase: thiC (H8M03_07000).
(4) 4-Amino-2-methyl-5-(phosphooxymethyl)pyrimidine => 4-Amino-5-hydroxymethyl-2-methylpyrimidine diphosphate. ATP + 4-Amino-2-methyl-5-(phosphooxymethyl)pyrimidine <=> ADP + 4-Amino-5-hydroxymethyl-2-methylpyrimidine diphosphate (R04509, EC 2.7.4.7). Catalysed by hydroxymethylpyrimidine/phosphomethylpyrimidine kinase: thiD (H8M03_03540).
(5) 4-Amino-5-hydroxymethyl-2-methylpyrimidine diphosphate + 2-(2-Carboxy-4-methylthiazol-5-yl)ethyl phosphate => Thiamin monophosphate. Reaction R10712.
(6) Thiamin monophosphate => Thiamin diphosphate. ATP + Thiamin monophosphate <=> ADP + Thiamin diphosphate (R00617, EC 2.7.4.16). Catalysed by thiamine-monophosphate kinase: thiL (H8M03_09975).

Further reactions:
- Hydrogenobyrinate a,c diamide => Cob(II)yrinate a,c diamide. Hydrogenobyrinate a,c diamide + Cobalt ion + ATP + H2O <=> Cob(II)yrinate a,c diamide + Orthophosphate + ADP + H+ (R05227, EC 6.6.1.2). Catalysed by cobaltochelatase CobS: cobS (H8M03_10070); cobaltochelatase CobT: cobT (H8M03_10090).
- 1-Deoxy-D-xylulose 5-phosphate + Iminoglycine + Thiocarboxy-[sulfur-carrier protein] => 2-[(2R,5Z)-2-Carboxy-4-methylthiazol-5(2H)-ylidene]ethyl phosphate. 1-Deoxy-D-xylulose 5-phosphate + Iminoglycine + Thiocarboxy-[sulfur-carrier protein] <=> 2-[(2R,5Z)-2-Carboxy-4-methylthiazol-5(2H)-ylidene]ethyl phosphate + Sulfur-carrier protein + 2 H2O (R10247, EC 2.8.1.10). Catalysed by thiazole synthase: H8M03_12135.
- Demethylmenaquinol => Menaquinol. Demethylmenaquinol + S-Adenosyl-L-methionine <=> Menaquinol + S-Adenosyl-L-homocysteine (R09736, EC 2.1.1.163). Catalysed by demethylmenaquinone methyltransferase / 2-methoxy-6-polyprenyl-1,4-benzoquinol methylase: H8M03_00565.
- 2-Polyprenyl-6-hydroxyphenol => 2-Polyprenyl-6-methoxyphenol. 2-Polyprenyl-6-hydroxyphenol + S-Adenosyl-L-methionine <=> 2-Polyprenyl-6-methoxyphenol + S-Adenosyl-L-homocysteine (R08769, EC 2.1.1.222). Catalysed by 2-polyprenyl-6-hydroxyphenyl methylase / 3-demethylubiquinone-9 3-methyltransferase: ubiG (H8M03_10570).
- 2-Polyprenyl-6-methoxyphenol => 2-Methoxy-6-all-trans-polyprenyl-1,4-benzoquinol. 2-Polyprenyl-6-methoxyphenol + Oxygen <=> 2-Methoxy-6-all-trans-polyprenyl-1,4-benzoquinol + H2O (R12658, EC 1.14.13.-). Catalysed by 2-octaprenyl-6-methoxyphenol hydroxylase: H8M03_08555.
- 2-Methoxy-6-all-trans-polyprenyl-1,4-benzoquinol => 5-Methoxy-2-methyl-3-(all-trans-polyprenyl)benzene-1,4-diol. S-Adenosyl-L-methionine + 2-Methoxy-6-all-trans-polyprenyl-1,4-benzoquinol <=> S-Adenosyl-L-homocysteine + 5-Methoxy-2-methyl-3-(all-trans-polyprenyl)benzene-1,4-diol (R09737, EC 2.1.1.201). Catalysed by demethylmenaquinone methyltransferase / 2-methoxy-6-polyprenyl-1,4-benzoquinol methylase: H8M03_00565.
- 3-Demethylubiquinol => Ubiquinol. S-Adenosyl-L-methionine + 3-Demethylubiquinol <=> S-Adenosyl-L-homocysteine + Ubiquinol (R12657, EC 2.1.1.64). Catalysed by 2-polyprenyl-6-hydroxyphenyl methylase / 3-demethylubiquinone-9 3-methyltransferase: ubiG.
- L-Tryptophan => L-Formylkynurenine. L-Tryptophan + Oxygen <=> L-Formylkynurenine (R00678, EC 1.13.11.11). Catalysed by tryptophan 2,3-dioxygenase: H8M03_08960.
- 3-Hydroxy-L-kynurenine => 3-Hydroxyanthranilate. 3-Hydroxy-L-kynurenine + H2O <=> 3-Hydroxyanthranilate + L-Alanine (R02668, EC 3.7.1.3). Catalysed by kynureninase: kynU (H8M03_05290).
- D-Fructose 6-phosphate => D-Mannose 6-phosphate. D-Mannose 6-phosphate <=> D-Fructose 6-phosphate (R00772, EC 5.3.1.8). Catalysed by mannose-6-phosphate isomerase: H8M03_05560.
- 7,8-Dihydroneopterin => 6-(Hydroxymethyl)-7,8-dihydropterin. 7,8-Dihydroneopterin <=> Glycolaldehyde + 6-(Hydroxymethyl)-7,8-dihydropterin (R03504, EC 4.1.2.25). Catalysed by 7,8-dihydroneopterin aldolase/epimerase/oxygenase: H8M03_04880.
- 6-(Hydroxymethyl)-7,8-dihydropterin => Dihydropteroate. 6-(Hydroxymethyl)-7,8-dihydropterin + 4-Aminobenzoate <=> Dihydropteroate + H2O (R03066, EC 2.5.1.15). Catalysed by dihydropteroate synthase: folP (H8M03_03525).
- 6-Hydroxymethyl-7,8-dihydropterin diphosphate => Dihydropteroate. 6-Hydroxymethyl-7,8-dihydropterin diphosphate + 4-Aminobenzoate <=> Diphosphate + Dihydropteroate (R03067, EC 2.5.1.15). Catalysed by dihydropteroate synthase: folP.
- 3-Methyl-2-oxobutanoic acid => 2-Dehydropantoate. 5,10-Methylenetetrahydrofolate + 3-Methyl-2-oxobutanoic acid + H2O <=> Tetrahydrofolate + 2-Dehydropantoate (R01226, EC 2.1.2.11). Catalysed by 3-methyl-2-oxobutanoate hydroxymethyltransferase: panB (H8M03_10925).
- Pantetheine 4'-phosphate => Dephospho-CoA. ATP + Pantetheine 4'-phosphate <=> Diphosphate + Dephospho-CoA (R03035, EC 2.7.7.3). Catalysed by pantetheine-phosphate adenylyltransferase: coaD (H8M03_00200).
- L-Valine <=> 3-Methyl-2-oxobutanoic acid. L-Valine + 2-Oxoglutarate <=> 3-Methyl-2-oxobutanoic acid + L-Glutamate (R01214, EC 2.6.1.42). Catalysed by branched-chain amino acid aminotransferase: H8M03_03635, H8M03_05245.
- ADP => ATP. ATP + NDP <=> ADP + Nucleoside triphosphate (R00331, EC 2.7.4.6). Catalysed by nucleoside-diphosphate kinase: ndk.
- 5,10-Methylenetetrahydrofolate <=> 5,10-Methenyltetrahydrofolate. 5,10-Methylenetetrahydrofolate + NADP+ <=> 5,10-Methenyltetrahydrofolate + NADPH (R01220, EC 1.5.1.5). Catalysed by methylenetetrahydrofolate dehydrogenase (NADP+) / methenyltetrahydrofolate cyclohydrolase: folD (H8M03_06845).
- 5,10-Methenyltetrahydrofolate <=> 10-Formyltetrahydrofolate. 5,10-Methenyltetrahydrofolate + H2O <=> 10-Formyltetrahydrofolate + H+ (R01655, EC 3.5.4.9). Catalysed by methylenetetrahydrofolate dehydrogenase (NADP+) / methenyltetrahydrofolate cyclohydrolase: folD.
- gamma-L-Glutamyl-L-cysteine => Glutathione. ATP + gamma-L-Glutamyl-L-cysteine + Glycine <=> ADP + Orthophosphate + Glutathione (R00497, EC 6.3.2.3). Catalysed by glutathione synthase: gshB (H8M03_12255).
- Heme => Heme O. Heme + H2O + trans,trans-Farnesyl diphosphate <=> Heme O + Diphosphate (R07411, EC 2.5.1.141). Catalysed by heme o synthase: H8M03_07170.
- GTP => 7,8-Dihydroneopterin 3'-triphosphate. GTP + H2O <=> 7,8-Dihydroneopterin 3'-triphosphate + Formate (R00424, EC 3.5.4.16). Catalysed by GTP cyclohydrolase IA: folE (H8M03_11920).
- UDP-glucuronate <=> UDP-D-galacturonate (R01385, EC 5.1.3.6). Catalysed by UDP-glucuronate 4-epimerase: H8M03_06990.
- 4-Amino-5-hydroxymethyl-2-methylpyrimidine => 4-Amino-2-methyl-5-(phosphooxymethyl)pyrimidine. ATP + 4-Amino-5-hydroxymethyl-2-methylpyrimidine <=> ADP + 4-Amino-2-methyl-5-(phosphooxymethyl)pyrimidine (R03471, EC 2.7.1.49). Catalysed by hydroxymethylpyrimidine/phosphomethylpyrimidine kinase: thiD.
- Enzyme N6-(dihydrolipoyl)lysine <=> Enzyme N6-(lipoyl)lysine. Enzyme N6-(dihydrolipoyl)lysine + NAD+ <=> Enzyme N6-(lipoyl)lysine + NADH + H+ (R07618, EC 1.8.1.4). Catalysed by dihydrolipoyl dehydrogenase: lpdA (H8M03_05275), lpdA (H8M03_11260).
- 3-(4-Hydroxyphenyl)pyruvate => Homogentisate. 3-(4-Hydroxyphenyl)pyruvate + Oxygen <=> Homogentisate + CO2 (R02521, EC 1.13.11.27). Catalysed by 4-hydroxyphenylpyruvate dioxygenase: hppD (H8M03_07605).

Other genes on the map:
- folK (H8M03_00430): 2-amino-4-hydroxy-6-hydroxymethyldihydropteridine diphosphokinase [K00950; EC 2.7.6.3]

The pathway described above: Biosynthesis of cofactors - Sphingomonas sabuli
KEGG pathway ssau01240
Class: Pathway map

Modules complete in this genome:
- Adenine ribonucleotide biosynthesis, IMP => ADP,ATP (M00049)
- Pyrimidine ribonucleotide biosynthesis, UMP => UDP/UTP,CDP/CTP (M00052)
- Pantothenate biosynthesis, valine/L-aspartate => pantothenate (M00119)
- Lipoic acid biosynthesis, plants and bacteria, octanoyl-ACP => dihydrolipoyl-E2/H (M00881)
